ecModel (SysBioChalmers/EnzymeConstrained_humanModels): Inositol phosphate metabolism (part 2 of 2)
Organism: Homo sapiens
326 reactions and 85 genes.

reaction | equation | compartment | EC | gene rule | PMID
(No2) | 7.3099e-06 prot_O43314 [extracellular] + pmet_HMR_8835 [cytosol] => 1D-myo-inositol-1,3,4,5,6-pentakisphosphate [cytosol] + Pi [cytosol] + PPi [cytosol] | several | - | PPIP5K2 | -
(No3) | 0.0092593 prot_Q96PC2 [extracellular] + pmet_HMR_8835 [cytosol] => 1D-myo-inositol-1,3,4,5,6-pentakisphosphate [cytosol] + Pi [cytosol] + PPi [cytosol] | several | - | IP6K3 | -
(No4) | 7.3099e-06 prot_Q6PFW1 [extracellular] + pmet_HMR_8835 [cytosol] => 1D-myo-inositol-1,3,4,5,6-pentakisphosphate [cytosol] + Pi [cytosol] + PPi [cytosol] | several | - | PPIP5K1 | -
(No5) | 0.0092593 prot_Q92551 [extracellular] + pmet_HMR_8835 [cytosol] => 1D-myo-inositol-1,3,4,5,6-pentakisphosphate [cytosol] + Pi [cytosol] + PPi [cytosol] | several | - | IP6K1 | -
Diphosphoinositol-1, 3, 4, 6-Tetrakisphosphate Diphosphohydrolase (arm) | 1D-myo-inositol-bisdiphosphate-tetrakisphosphate + H2O => pmet_PMI1346PH | cytosol | - | IP6K3 or IP6K1 | -
Diphosphoinositol-1, 3, 4, 6-Tetrakisphosphate Diphosphohydrolase (No1) | 0.0092593 prot_Q96PC2 [extracellular] + pmet_PMI1346PH [cytosol] => 1D-myo-inositol-1,3,4,5,6-pentakisphosphate [cytosol] + H+ [cytosol] + Pi [cytosol] | several | - | IP6K3 | -
Diphosphoinositol-1, 3, 4, 6-Tetrakisphosphate Diphosphohydrolase (No2) | 0.0092593 prot_Q92551 [extracellular] + pmet_PMI1346PH [cytosol] => 1D-myo-inositol-1,3,4,5,6-pentakisphosphate [cytosol] + H+ [cytosol] + Pi [cytosol] | several | - | IP6K1 | -
(No2) | 7.3099e-06 prot_Q6PFW1 [extracellular] + pmet_HMR_7656 [cytosol] => 1D-myo-inositol-bisdiphosphate-tetrakisphosphate [cytosol] + ADP [cytosol] | several | - | PPIP5K1 | -
(No2) | pmet_HMR_7652 [cytosol] + 7.3099e-06 prot_O43314 [extracellular] => 5-pp-inspP5 [cytosol] + ADP [cytosol] | several | - | PPIP5K2 | -
(No3) | pmet_HMR_7652 [cytosol] + 0.0092593 prot_Q96PC2 [extracellular] => 5-pp-inspP5 [cytosol] + ADP [cytosol] | several | - | IP6K3 | -
(No4) | pmet_HMR_7652 [cytosol] + 7.3099e-06 prot_Q6PFW1 [extracellular] => 5-pp-inspP5 [cytosol] + ADP [cytosol] | several | - | PPIP5K1 | -
(No5) | pmet_HMR_7652 [cytosol] + 0.0092593 prot_Q92551 [extracellular] => 5-pp-inspP5 [cytosol] + ADP [cytosol] | several | - | IP6K1 | -
(arm) | 1D-myo-inositol-1,3,4,5-tetrakisphosphate + H2O => pmet_HMR_6565 | cytosol | - | INPP5A or INPP5K or INPP5D | -
(No1) | 9.6848e-07 prot_Q14642 [extracellular] + pmet_HMR_6565 [cytosol] => 1D-myo-inositol-1,3,4-trisphosphate [cytosol] + Pi [cytosol] | several | - | INPP5A | -
(No1) | 1D-myo-inositol-1,3,4-trisphosphate [cytosol] + ATP [cytosol] + 7.7809e-07 prot_Q13572 [extracellular] => 1D-myo-inositol-1,3,4,5-tetrakisphosphate [cytosol] + ADP [cytosol] + H+ [cytosol] | several | - | ITPK1 | -
(No1) | 1D-myo-inositol-1,3,4-trisphosphate [cytosol] + ATP [cytosol] + 7.7809e-07 prot_Q13572 [extracellular] => 1D-myo-inositol-1,3,4,6-tetrakisphosphate [cytosol] + ADP [cytosol] + H+ [cytosol] | several | - | ITPK1 | -
(No1) | 1D-myo-inositol-1,3,4,6-tetrakisphosphate [cytosol] + ATP [cytosol] + 0.00014119 prot_Q8NFU5 [extracellular] => 1D-myo-inositol-1,3,4,5,6-pentakisphosphate [cytosol] + ADP [cytosol] + H+ [cytosol] | several | - | IPMK | -
(No1) | 1D-myo-inositol-1,3,4-trisphosphate [cytosol] + H2O [cytosol] + 3.0547e-05 prot_P49441 [extracellular] => 1D-myo-inositol-3,4-bisphosphate [cytosol] + Pi [cytosol] | several | - | INPP1 | -
(No1) | 1D-myo-inositol-3,4-bisphosphate [cytosol] + H2O [cytosol] + 2.8607e-07 prot_Q96PE3 [extracellular] => 1D-myo-inositol-3-phosphate [cytosol] + Pi [cytosol] | several | - | INPP4A | -
(No2) | 9.6848e-07 prot_Q9BT40 [extracellular] + pmet_HMR_6565 [cytosol] => 1D-myo-inositol-1,3,4-trisphosphate [cytosol] + Pi [cytosol] | several | - | INPP5K | -
(No3) | pmet_HMR_6565 [cytosol] + 2.8607e-07 prot_Q92835 [extracellular] => 1D-myo-inositol-1,3,4-trisphosphate [cytosol] + Pi [cytosol] | several | - | INPP5D | -
(No2) | pmet_HMR_6563 [cytosol] + 0.00025253 prot_P23677 [extracellular] => 1D-myo-inositol-1,3,4,5-tetrakisphosphate [cytosol] + ADP [cytosol] + H+ [cytosol] | several | - | ITPKA | -
(No2) | 3.2051e-07 prot_P19174 [extracellular] + pmet_HMR_6559 [cytosol] => 1,2-diacylglycerol-LD-TAG pool [cytosol] + D-myo-inositol-1,4,5-trisphosphate [cytosol] + H+ [cytosol] | several | - | PLCG1 | -
(No3) | 3.2051e-07 prot_Q00722 [extracellular] + pmet_HMR_6559 [cytosol] => 1,2-diacylglycerol-LD-TAG pool [cytosol] + D-myo-inositol-1,4,5-trisphosphate [cytosol] + H+ [cytosol] | several | - | PLCB2 | -
(No4) | 3.2051e-07 prot_Q01970 [extracellular] + pmet_HMR_6559 [cytosol] => 1,2-diacylglycerol-LD-TAG pool [cytosol] + D-myo-inositol-1,4,5-trisphosphate [cytosol] + H+ [cytosol] | several | - | PLCB3 | -
(No5) | 3.2051e-07 prot_Q9UPR0 [extracellular] + pmet_HMR_6559 [cytosol] => 1,2-diacylglycerol-LD-TAG pool [cytosol] + D-myo-inositol-1,4,5-trisphosphate [cytosol] + H+ [cytosol] | several | - | PLCL2 | -
(No6) | 3.2051e-07 prot_Q8N3E9 [extracellular] + pmet_HMR_6559 [cytosol] => 1,2-diacylglycerol-LD-TAG pool [cytosol] + D-myo-inositol-1,4,5-trisphosphate [cytosol] + H+ [cytosol] | several | - | PLCD3 | -
(No7) | 3.2051e-07 prot_Q9NQ66 [extracellular] + pmet_HMR_6559 [cytosol] => 1,2-diacylglycerol-LD-TAG pool [cytosol] + D-myo-inositol-1,4,5-trisphosphate [cytosol] + H+ [cytosol] | several | - | ENSG00000182621 | -
(No8) | 3.2051e-07 prot_P16885 [extracellular] + pmet_HMR_6559 [cytosol] => 1,2-diacylglycerol-LD-TAG pool [cytosol] + D-myo-inositol-1,4,5-trisphosphate [cytosol] + H+ [cytosol] | several | - | ENSG00000197943 | -
(No9) | 3.2051e-07 prot_Q0VAA5 [extracellular] + pmet_HMR_6559 [cytosol] => 1,2-diacylglycerol-LD-TAG pool [cytosol] + D-myo-inositol-1,4,5-trisphosphate [cytosol] + H+ [cytosol] | several | - | PLCXD2 | -
(No2) | 0.00060106 prot_O60331 [extracellular] + pmet_HMR_6595 [cytosol] => ADP [cytosol] + H+ [cytosol] + phosphatidylinositol-3,4,5-trisphosphate [cytosol] | several | - | PIP5K1C | -
(No2) | pmet_HMR_6553 [cytosol] + 2.8607e-07 prot_Q86T03 [extracellular] => 1-phosphatidyl-1D-myo-inositol-5-phosphate [cytosol] + Pi [cytosol] | several | - | PIP4P1 | -
(No2) | pmet_HMR_6551 [cytosol] + 0.00060106 prot_O60331 [extracellular] => ADP [cytosol] + H+ [cytosol] + phosphatidylinositol-4,5-bisphosphate [cytosol] | several | - | PIP5K1C | -
(arm) | 1-phosphatidyl-1D-myo-inositol-4-phosphate + H2O => pmet_HMR_8822 | cytosol | - | PLCB4 or PLCG1 or PLCB2 or PLCB3 or PLCL2 or PLCD3 or ENSG00000182621 or ENSG00000197943 or PLCXD2 | -
(No1) | 3.2051e-07 prot_Q15147 [extracellular] + pmet_HMR_8822 [cytosol] => 1,2-diacylglycerol-LD-TAG pool [cytosol] + 1D-myo-inositol-1,4-bisphosphate [cytosol] + H+ [cytosol] | several | - | PLCB4 | -
(No2) | 3.2051e-07 prot_P19174 [extracellular] + pmet_HMR_8822 [cytosol] => 1,2-diacylglycerol-LD-TAG pool [cytosol] + 1D-myo-inositol-1,4-bisphosphate [cytosol] + H+ [cytosol] | several | - | PLCG1 | -
(No3) | 3.2051e-07 prot_Q00722 [extracellular] + pmet_HMR_8822 [cytosol] => 1,2-diacylglycerol-LD-TAG pool [cytosol] + 1D-myo-inositol-1,4-bisphosphate [cytosol] + H+ [cytosol] | several | - | PLCB2 | -
(No4) | 3.2051e-07 prot_Q01970 [extracellular] + pmet_HMR_8822 [cytosol] => 1,2-diacylglycerol-LD-TAG pool [cytosol] + 1D-myo-inositol-1,4-bisphosphate [cytosol] + H+ [cytosol] | several | - | PLCB3 | -
(No5) | 3.2051e-07 prot_Q9UPR0 [extracellular] + pmet_HMR_8822 [cytosol] => 1,2-diacylglycerol-LD-TAG pool [cytosol] + 1D-myo-inositol-1,4-bisphosphate [cytosol] + H+ [cytosol] | several | - | PLCL2 | -
(No6) | 3.2051e-07 prot_Q8N3E9 [extracellular] + pmet_HMR_8822 [cytosol] => 1,2-diacylglycerol-LD-TAG pool [cytosol] + 1D-myo-inositol-1,4-bisphosphate [cytosol] + H+ [cytosol] | several | - | PLCD3 | -
(No7) | 3.2051e-07 prot_Q9NQ66 [extracellular] + pmet_HMR_8822 [cytosol] => 1,2-diacylglycerol-LD-TAG pool [cytosol] + 1D-myo-inositol-1,4-bisphosphate [cytosol] + H+ [cytosol] | several | - | ENSG00000182621 | -
(No8) | 3.2051e-07 prot_P16885 [extracellular] + pmet_HMR_8822 [cytosol] => 1,2-diacylglycerol-LD-TAG pool [cytosol] + 1D-myo-inositol-1,4-bisphosphate [cytosol] + H+ [cytosol] | several | - | ENSG00000197943 | -
(No9) | 3.2051e-07 prot_Q0VAA5 [extracellular] + pmet_HMR_8822 [cytosol] => 1,2-diacylglycerol-LD-TAG pool [cytosol] + 1D-myo-inositol-1,4-bisphosphate [cytosol] + H+ [cytosol] | several | - | PLCXD2 | -
(No2) | 0.00060106 prot_O60331 [extracellular] + pmet_HMR_8813 [cytosol] => 1-phosphatidyl-1D-myo-inositol-3,4-bisphosphate [cytosol] + ADP [cytosol] + H+ [cytosol] | several | - | PIP5K1C | -
(arm) | 1-phosphatidyl-1D-myo-inositol-3-phosphate + ATP => pmet_HMR_8815 | cytosol | - | PIP5K1A or PIP5K1C | -
(No1) | 0.00060106 prot_Q99755 [extracellular] + pmet_HMR_8815 [cytosol] => ADP [cytosol] + H+ [cytosol] + phosphatidylinositol-3,5-bisphosphate [cytosol] | several | - | PIP5K1A | -
(No2) | 0.00060106 prot_O60331 [extracellular] + pmet_HMR_8815 [cytosol] => ADP [cytosol] + H+ [cytosol] + phosphatidylinositol-3,5-bisphosphate [cytosol] | several | - | PIP5K1C | -
(No2) | pmet_HMR_6545 [cytosol] + 1.5432e-05 prot_Q9NRX4 [extracellular] => 1-phosphatidyl-1D-myo-inositol-3-phosphate [cytosol] + Pi [cytosol] | several | - | PHPT1 | -
(No3) | pmet_HMR_6545 [cytosol] + 2.8607e-07 prot_Q13613 [extracellular] => 1-phosphatidyl-1D-myo-inositol-3-phosphate [cytosol] + Pi [cytosol] | several | - | MTMR1 | -
(No4) | pmet_HMR_6545 [cytosol] + 2.8607e-07 prot_Q13614 [extracellular] => 1-phosphatidyl-1D-myo-inositol-3-phosphate [cytosol] + Pi [cytosol] | several | - | MTMR2 | -
(No5) | pmet_HMR_6545 [cytosol] + 2.8607e-07 prot_Q63HR2 [extracellular] => 1-phosphatidyl-1D-myo-inositol-3-phosphate [cytosol] + Pi [cytosol] | several | - | TNS2 | -
(No6) | pmet_HMR_6545 [cytosol] + 2.8607e-07 prot_Q86UY8 [extracellular] => 1-phosphatidyl-1D-myo-inositol-3-phosphate [cytosol] + Pi [cytosol] | several | - | NT5DC3 | -
(No7) | pmet_HMR_6545 [cytosol] + 2.8607e-07 prot_Q92562 [extracellular] => 1-phosphatidyl-1D-myo-inositol-3-phosphate [cytosol] + Pi [cytosol] | several | - | FIG4 | -
(No8) | 2.8607e-07 prot_Q8TCD5 [extracellular] + pmet_HMR_6545 [cytosol] => 1-phosphatidyl-1D-myo-inositol-3-phosphate [cytosol] + Pi [cytosol] | several | - | NT5C | -
(No9) | 2.8607e-07 prot_Q9BX95 [extracellular] + pmet_HMR_6545 [cytosol] => 1-phosphatidyl-1D-myo-inositol-3-phosphate [cytosol] + Pi [cytosol] | several | - | SGPP1 | -
(No10) | pmet_HMR_6545 [cytosol] + 2.8607e-07 prot_Q05D32 [extracellular] => 1-phosphatidyl-1D-myo-inositol-3-phosphate [cytosol] + Pi [cytosol] | several | - | CTDSPL2 | -
(No11) | pmet_HMR_6545 [cytosol] + 2.8607e-07 prot_Q9Y217 [extracellular] => 1-phosphatidyl-1D-myo-inositol-3-phosphate [cytosol] + Pi [cytosol] | several | - | MTMR6 | -
(No12) | 2.8607e-07 prot_O75319 [extracellular] + pmet_HMR_6545 [cytosol] => 1-phosphatidyl-1D-myo-inositol-3-phosphate [cytosol] + Pi [cytosol] | several | - | DUSP11 | -
(No13) | 2.8607e-07 prot_A2A3K4 [extracellular] + pmet_HMR_6545 [cytosol] => 1-phosphatidyl-1D-myo-inositol-3-phosphate [cytosol] + Pi [cytosol] | several | - | PTPDC1 | -
(No14) | pmet_HMR_6545 [cytosol] + 2.8607e-07 prot_Q8IWX5 [extracellular] => 1-phosphatidyl-1D-myo-inositol-3-phosphate [cytosol] + Pi [cytosol] | several | - | SGPP2 | -
(No15) | pmet_HMR_6545 [cytosol] + 2.8607e-07 prot_Q8NCE2 [extracellular] => 1-phosphatidyl-1D-myo-inositol-3-phosphate [cytosol] + Pi [cytosol] | several | - | MTMR14 | -
(No16) | pmet_HMR_6545 [cytosol] + 2.8607e-07 prot_O15357 [extracellular] => 1-phosphatidyl-1D-myo-inositol-3-phosphate [cytosol] + Pi [cytosol] | several | - | INPPL1 | -
(No17) | pmet_HMR_6545 [cytosol] + 0.00019841 prot_Q10713 [extracellular] => 1-phosphatidyl-1D-myo-inositol-3-phosphate [cytosol] + Pi [cytosol] | several | - | PMPCA | -
(No18) | pmet_HMR_6545 [cytosol] + 1.712e-05 prot_Q9Y2H2 [extracellular] => 1-phosphatidyl-1D-myo-inositol-3-phosphate [cytosol] + Pi [cytosol] | several | - | INPP5F | -
(No19) | 2.8607e-07 prot_Q9NPB1 [extracellular] + pmet_HMR_6545 [cytosol] => 1-phosphatidyl-1D-myo-inositol-3-phosphate [cytosol] + Pi [cytosol] | several | - | NT5M | -
(No20) | pmet_HMR_6545 [cytosol] + 2.8607e-07 prot_Q8IY26 [extracellular] => 1-phosphatidyl-1D-myo-inositol-3-phosphate [cytosol] + Pi [cytosol] | several | - | PLPP6 | -
(No21) | pmet_HMR_6545 [cytosol] + 2.8607e-07 prot_Q9NTJ5 [extracellular] => 1-phosphatidyl-1D-myo-inositol-3-phosphate [cytosol] + Pi [cytosol] | several | - | SACM1L | -
(No22) | pmet_HMR_6545 [cytosol] + 2.8607e-07 prot_Q86V88 [extracellular] => 1-phosphatidyl-1D-myo-inositol-3-phosphate [cytosol] + Pi [cytosol] | several | - | MDP1 | -
(No2) | pmet_HMR_6552 [cytosol] + 0.00012816 prot_Q01968 [extracellular] => 1-phosphatidyl-1D-myo-inositol-4-phosphate [cytosol] + Pi [cytosol] | several | - | OCRL | -
(No3) | pmet_HMR_6552 [cytosol] + 0.00012816 prot_Q9NRR6 [extracellular] => 1-phosphatidyl-1D-myo-inositol-4-phosphate [cytosol] + Pi [cytosol] | several | - | INPP5E | -
(No4) | pmet_HMR_6552 [cytosol] + 0.00012816 prot_O43426 [extracellular] => 1-phosphatidyl-1D-myo-inositol-4-phosphate [cytosol] + Pi [cytosol] | several | - | SYNJ1 | -
(No5) | pmet_HMR_6552 [cytosol] + 0.00012816 prot_P32019 [extracellular] => 1-phosphatidyl-1D-myo-inositol-4-phosphate [cytosol] + Pi [cytosol] | several | - | INPP5B | -
(No2) | pmet_HMR_6554 [cytosol] + 0.026455 prot_Q8TBX8 [extracellular] => ADP [cytosol] + phosphatidylinositol-4,5-bisphosphate [cytosol] | several | - | PIP4K2C | -
(No3) | pmet_HMR_6554 [cytosol] + 0.026455 prot_P78356 [extracellular] => ADP [cytosol] + phosphatidylinositol-4,5-bisphosphate [cytosol] | several | - | PIP4K2B | -
(No2) | 0.00060106 prot_O60331 [extracellular] + pmet_HMR_6579 [cytosol] => 1-phosphatidyl-1D-myo-inositol-5-phosphate [cytosol] + ADP [cytosol] | several | - | PIP5K1C | -
(No2) | 1.5432e-05 prot_Q9NRX4 [extracellular] + pmet_HMR_6547 [cytosol] => PI pool [cytosol] + Pi [cytosol] | several | - | PHPT1 | -
(No3) | 2.8607e-07 prot_Q13613 [extracellular] + pmet_HMR_6547 [cytosol] => PI pool [cytosol] + Pi [cytosol] | several | - | MTMR1 | -
(No4) | 2.8607e-07 prot_Q13614 [extracellular] + pmet_HMR_6547 [cytosol] => PI pool [cytosol] + Pi [cytosol] | several | - | MTMR2 | -
(No5) | 2.8607e-07 prot_Q63HR2 [extracellular] + pmet_HMR_6547 [cytosol] => PI pool [cytosol] + Pi [cytosol] | several | - | TNS2 | -
(No6) | 2.8607e-07 prot_Q86UY8 [extracellular] + pmet_HMR_6547 [cytosol] => PI pool [cytosol] + Pi [cytosol] | several | - | NT5DC3 | -
(No7) | 2.8607e-07 prot_Q92562 [extracellular] + pmet_HMR_6547 [cytosol] => PI pool [cytosol] + Pi [cytosol] | several | - | FIG4 | -
(No8) | 2.8607e-07 prot_Q8TCD5 [extracellular] + pmet_HMR_6547 [cytosol] => PI pool [cytosol] + Pi [cytosol] | several | - | NT5C | -
(No9) | 2.8607e-07 prot_Q9BX95 [extracellular] + pmet_HMR_6547 [cytosol] => PI pool [cytosol] + Pi [cytosol] | several | - | SGPP1 | -
(No10) | 2.8607e-07 prot_Q05D32 [extracellular] + pmet_HMR_6547 [cytosol] => PI pool [cytosol] + Pi [cytosol] | several | - | CTDSPL2 | -
(No11) | 2.8607e-07 prot_Q9Y217 [extracellular] + pmet_HMR_6547 [cytosol] => PI pool [cytosol] + Pi [cytosol] | several | - | MTMR6 | -
(No12) | 2.8607e-07 prot_O75319 [extracellular] + pmet_HMR_6547 [cytosol] => PI pool [cytosol] + Pi [cytosol] | several | - | DUSP11 | -
(No13) | 2.8607e-07 prot_A2A3K4 [extracellular] + pmet_HMR_6547 [cytosol] => PI pool [cytosol] + Pi [cytosol] | several | - | PTPDC1 | -
(No14) | 2.8607e-07 prot_Q8IWX5 [extracellular] + pmet_HMR_6547 [cytosol] => PI pool [cytosol] + Pi [cytosol] | several | - | SGPP2 | -
(No15) | 2.8607e-07 prot_Q8NCE2 [extracellular] + pmet_HMR_6547 [cytosol] => PI pool [cytosol] + Pi [cytosol] | several | - | MTMR14 | -
(No16) | 2.8607e-07 prot_O15357 [extracellular] + pmet_HMR_6547 [cytosol] => PI pool [cytosol] + Pi [cytosol] | several | - | INPPL1 | -
(No17) | 0.00019841 prot_Q10713 [extracellular] + pmet_HMR_6547 [cytosol] => PI pool [cytosol] + Pi [cytosol] | several | - | PMPCA | -
(No18) | 1.712e-05 prot_Q9Y2H2 [extracellular] + pmet_HMR_6547 [cytosol] => PI pool [cytosol] + Pi [cytosol] | several | - | INPP5F | -
(No19) | 2.8607e-07 prot_Q9NPB1 [extracellular] + pmet_HMR_6547 [cytosol] => PI pool [cytosol] + Pi [cytosol] | several | - | NT5M | -
(No20) | 2.8607e-07 prot_Q8IY26 [extracellular] + pmet_HMR_6547 [cytosol] => PI pool [cytosol] + Pi [cytosol] | several | - | PLPP6 | -
(No21) | 2.8607e-07 prot_Q9NTJ5 [extracellular] + pmet_HMR_6547 [cytosol] => PI pool [cytosol] + Pi [cytosol] | several | - | SACM1L | -
(No22) | 2.8607e-07 prot_Q86V88 [extracellular] + pmet_HMR_6547 [cytosol] => PI pool [cytosol] + Pi [cytosol] | several | - | MDP1 | -
(No2) | pmet_HMR_6546 [cytosol] + 0.00010028 prot_Q9UBF8 [extracellular] => 1-phosphatidyl-1D-myo-inositol-4-phosphate [cytosol] + ADP [cytosol] + H+ [cytosol] | several | - | PI4KB | -
(No3) | pmet_HMR_6546 [cytosol] + 0.00010028 prot_Q9BTU6 [extracellular] => 1-phosphatidyl-1D-myo-inositol-4-phosphate [cytosol] + ADP [cytosol] + H+ [cytosol] | several | - | PI4K2A | -
(No4) | pmet_HMR_6546 [cytosol] + 0.00010028 prot_P42356 [extracellular] => 1-phosphatidyl-1D-myo-inositol-4-phosphate [cytosol] + ADP [cytosol] + H+ [cytosol] | several | - | PI4KA | -
(No2) | pmet_HMR_6543 [cytosol] + 2.8607e-07 prot_Q13496 [extracellular] => PI pool [cytosol] + Pi [cytosol] | several | - | MTM1 | -
(arm) | ATP + PI pool => pmet_HMR_6580 | Golgi apparatus | - | PIP5K1A or PIP5K1C | -
(No1) | 0.00060106 prot_Q99755 [extracellular] + pmet_HMR_6580 [Golgi apparatus] => 1-phosphatidyl-1D-myo-inositol-5-phosphate [Golgi apparatus] + ADP [Golgi apparatus] | several | - | PIP5K1A | -
(No1) | 1-phosphatidyl-1D-myo-inositol-5-phosphate [Golgi apparatus] + H2O [Golgi apparatus] + 1.0767e-06 prot_P60484 [extracellular] => PI pool [Golgi apparatus] + Pi [Golgi apparatus] | several | - | PTEN | -
(No2) | 0.00060106 prot_O60331 [extracellular] + pmet_HMR_6580 [Golgi apparatus] => 1-phosphatidyl-1D-myo-inositol-5-phosphate [Golgi apparatus] + ADP [Golgi apparatus] | several | - | PIP5K1C | -
(arm) | ATP + PI pool => pmet_HMR_6581 | endoplasmic reticulum | - | PIP5K1A or PIP5K1C | -
(No1) | 0.00060106 prot_Q99755 [extracellular] + pmet_HMR_6581 [endoplasmic reticulum] => 1-phosphatidyl-1D-myo-inositol-5-phosphate [endoplasmic reticulum] + ADP [endoplasmic reticulum] | several | - | PIP5K1A | -
(No1) | 1-phosphatidyl-1D-myo-inositol-5-phosphate [endoplasmic reticulum] + H2O [endoplasmic reticulum] + 1.0767e-06 prot_P60484 [extracellular] => PI pool [endoplasmic reticulum] + Pi [endoplasmic reticulum] | several | - | PTEN | -
(No2) | 0.00060106 prot_O60331 [extracellular] + pmet_HMR_6581 [endoplasmic reticulum] => 1-phosphatidyl-1D-myo-inositol-5-phosphate [endoplasmic reticulum] + ADP [endoplasmic reticulum] | several | - | PIP5K1C | -
(No1) | 1D-myo-inositol-1,3,4,5-tetrakisphosphate [nucleus] + ATP [nucleus] + 0.00014119 prot_Q8NFU5 [extracellular] => 1D-myo-inositol-1,3,4,5,6-pentakisphosphate [nucleus] + ADP [nucleus] + H+ [nucleus] | several | - | IPMK | -
(No1) | 1D-myo-inositol-1,4,5,6-tetrakisphosphate [nucleus] + ATP [nucleus] + 0.00014119 prot_Q8NFU5 [extracellular] => 1D-myo-inositol-1,3,4,5,6-pentakisphosphate [nucleus] + ADP [nucleus] + H+ [nucleus] | several | - | IPMK | -
(No1) | ATP [nucleus] + D-myo-inositol-1,4,5-trisphosphate [nucleus] + 0.00014119 prot_Q8NFU5 [extracellular] => 1D-myo-inositol-1,4,5,6-tetrakisphosphate [nucleus] + ADP [nucleus] + H+ [nucleus] | several | - | IPMK | -
(No1) | ATP [nucleus] + D-myo-inositol-1,4,5-trisphosphate [nucleus] + 0.00014119 prot_Q8NFU5 [extracellular] => 1D-myo-inositol-1,3,4,5-tetrakisphosphate [nucleus] + ADP [nucleus] + H+ [nucleus] | several | - | IPMK | -
(No1) | H2O [nucleus] + phosphatidylinositol-3,4,5-trisphosphate [nucleus] + 1.0767e-06 prot_P60484 [extracellular] => phosphatidylinositol-4,5-bisphosphate [nucleus] + Pi [nucleus] | several | - | PTEN | -
(arm) | ATP + phosphatidylinositol-4,5-bisphosphate => pmet_HMR_8816 | nucleus | - | PIK3CB or PIK3CA or PIK3CD | -
(No1) | 7.7809e-07 prot_P42338 [extracellular] + pmet_HMR_8816 [nucleus] => ADP [nucleus] + H+ [nucleus] + phosphatidylinositol-3,4,5-trisphosphate [nucleus] | several | - | PIK3CB | -
(arm) | H2O + phosphatidylinositol-3,4,5-trisphosphate => pmet_HMR_8808 | nucleus | - | INPPL1 or INPP5D | -
(No1) | 2.8607e-07 prot_O15357 [extracellular] + pmet_HMR_8808 [nucleus] => 1-phosphatidyl-1D-myo-inositol-3,4-bisphosphate [nucleus] + Pi [nucleus] | several | - | INPPL1 | -
(No1) | 1-phosphatidyl-1D-myo-inositol-3,4-bisphosphate [nucleus] + H2O [nucleus] + 2.8607e-07 prot_Q13496 [extracellular] => 1-phosphatidyl-1D-myo-inositol-4-phosphate [nucleus] + Pi [nucleus] | several | - | MTM1 | -
(No1) | 1-phosphatidyl-1D-myo-inositol-4-phosphate [nucleus] + ATP [nucleus] + 7.7809e-07 prot_O00443 [extracellular] + 7.7809e-07 prot_O00750 [extracellular] => 1-phosphatidyl-1D-myo-inositol-3,4-bisphosphate [nucleus] + ADP [nucleus] + H+ [nucleus] | several | - | PIK3C2A and PIK3C2B | -
(No1) | 1-phosphatidyl-1D-myo-inositol-3,4-bisphosphate [nucleus] + H2O [nucleus] + 2.8607e-07 prot_Q96PE3 [extracellular] => 1-phosphatidyl-1D-myo-inositol-3-phosphate [nucleus] + Pi [nucleus] | several | - | INPP4A | -
(No1) | 1-phosphatidyl-1D-myo-inositol-3-phosphate [nucleus] + H2O [nucleus] + 2.8607e-07 prot_Q13496 [extracellular] => PI pool [nucleus] + Pi [nucleus] | several | - | MTM1 | -
(No1) | ATP [nucleus] + PI pool [nucleus] + 0.015035 prot_Q8NEB9 [extracellular] => 1-phosphatidyl-1D-myo-inositol-3-phosphate [nucleus] + ADP [nucleus] + H+ [nucleus] | several | - | PIK3C3 | -
(arm) | 1-phosphatidyl-1D-myo-inositol-3-phosphate + ATP => pmet_HMR_8814 | nucleus | - | PIP5K1A or PIP5K1C | -
(No1) | 0.00060106 prot_Q99755 [extracellular] + pmet_HMR_8814 [nucleus] => 1-phosphatidyl-1D-myo-inositol-3,4-bisphosphate [nucleus] + ADP [nucleus] + H+ [nucleus] | several | - | PIP5K1A | -
(arm) | 1-phosphatidyl-1D-myo-inositol-3,4-bisphosphate + ATP => pmet_HMR_8811 | nucleus | - | PIP5K1A or PIP5K1C | -
(No1) | 0.00060106 prot_Q99755 [extracellular] + pmet_HMR_8811 [nucleus] => ADP [nucleus] + H+ [nucleus] + phosphatidylinositol-3,4,5-trisphosphate [nucleus] | several | - | PIP5K1A | -
(No2) | 0.00060106 prot_O60331 [extracellular] + pmet_HMR_8811 [nucleus] => ADP [nucleus] + H+ [nucleus] + phosphatidylinositol-3,4,5-trisphosphate [nucleus] | several | - | PIP5K1C | -
(No2) | 0.00060106 prot_O60331 [extracellular] + pmet_HMR_8814 [nucleus] => 1-phosphatidyl-1D-myo-inositol-3,4-bisphosphate [nucleus] + ADP [nucleus] + H+ [nucleus] | several | - | PIP5K1C | -
(arm) | ATP + PI pool => pmet_HMR_8830 | nucleus | - | PI4K2B or PI4KB or PI4K2A or PI4KA or ENSG00000281028 | -
(No1) | 0.00010028 prot_Q8TCG2 [extracellular] + pmet_HMR_8830 [nucleus] => 1-phosphatidyl-1D-myo-inositol-4-phosphate [nucleus] + ADP [nucleus] + H+ [nucleus] | several | - | PI4K2B | -
(arm) | 1-phosphatidyl-1D-myo-inositol-4-phosphate + ATP => pmet_HMR_8821 | nucleus | - | PIP5K1A or PIP5K1C | -
(No1) | 0.00060106 prot_Q99755 [extracellular] + pmet_HMR_8821 [nucleus] => ADP [nucleus] + H+ [nucleus] + phosphatidylinositol-4,5-bisphosphate [nucleus] | several | - | PIP5K1A | -
(arm) | H2O + phosphatidylinositol-4,5-bisphosphate => pmet_HMR_8817 | nucleus | - | SYNJ2 or OCRL or INPP5E or SYNJ1 or INPP5B | -
(No1) | 0.00012816 prot_O15056 [extracellular] + pmet_HMR_8817 [nucleus] => 1-phosphatidyl-1D-myo-inositol-4-phosphate [nucleus] + Pi [nucleus] | several | - | SYNJ2 | -
(No1) | 1-phosphatidyl-1D-myo-inositol-4-phosphate [nucleus] + H2O [nucleus] + 3.2051e-07 prot_Q9NQ66 [extracellular] => 1,2-diacylglycerol-LD-TAG pool [nucleus] + 1D-myo-inositol-1,4-bisphosphate [nucleus] + H+ [nucleus] | several | - | ENSG00000182621 | -
(No2) | 0.00012816 prot_Q01968 [extracellular] + pmet_HMR_8817 [nucleus] => 1-phosphatidyl-1D-myo-inositol-4-phosphate [nucleus] + Pi [nucleus] | several | - | OCRL | -
(No3) | 0.00012816 prot_Q9NRR6 [extracellular] + pmet_HMR_8817 [nucleus] => 1-phosphatidyl-1D-myo-inositol-4-phosphate [nucleus] + Pi [nucleus] | several | - | INPP5E | -
(No4) | 0.00012816 prot_O43426 [extracellular] + pmet_HMR_8817 [nucleus] => 1-phosphatidyl-1D-myo-inositol-4-phosphate [nucleus] + Pi [nucleus] | several | - | SYNJ1 | -
(No5) | 0.00012816 prot_P32019 [extracellular] + pmet_HMR_8817 [nucleus] => 1-phosphatidyl-1D-myo-inositol-4-phosphate [nucleus] + Pi [nucleus] | several | - | INPP5B | -
(arm) | H2O + phosphatidylinositol-4,5-bisphosphate => pmet_HMR_8818 | nucleus | - | PLCB4 or PLCG1 or PLCB2 or PLCB3 or PLCD3 or ENSG00000182621 or ENSG00000197943 | -
(No1) | 3.2051e-07 prot_Q15147 [extracellular] + pmet_HMR_8818 [nucleus] => 1,2-diacylglycerol-LD-TAG pool [nucleus] + D-myo-inositol-1,4,5-trisphosphate [nucleus] + H+ [nucleus] | several | - | PLCB4 | -
(No2) | 3.2051e-07 prot_P19174 [extracellular] + pmet_HMR_8818 [nucleus] => 1,2-diacylglycerol-LD-TAG pool [nucleus] + D-myo-inositol-1,4,5-trisphosphate [nucleus] + H+ [nucleus] | several | - | PLCG1 | -
(No3) | 3.2051e-07 prot_Q00722 [extracellular] + pmet_HMR_8818 [nucleus] => 1,2-diacylglycerol-LD-TAG pool [nucleus] + D-myo-inositol-1,4,5-trisphosphate [nucleus] + H+ [nucleus] | several | - | PLCB2 | -
(No4) | 3.2051e-07 prot_Q01970 [extracellular] + pmet_HMR_8818 [nucleus] => 1,2-diacylglycerol-LD-TAG pool [nucleus] + D-myo-inositol-1,4,5-trisphosphate [nucleus] + H+ [nucleus] | several | - | PLCB3 | -
(No5) | 3.2051e-07 prot_Q8N3E9 [extracellular] + pmet_HMR_8818 [nucleus] => 1,2-diacylglycerol-LD-TAG pool [nucleus] + D-myo-inositol-1,4,5-trisphosphate [nucleus] + H+ [nucleus] | several | - | PLCD3 | -
(No6) | 3.2051e-07 prot_Q9NQ66 [extracellular] + pmet_HMR_8818 [nucleus] => 1,2-diacylglycerol-LD-TAG pool [nucleus] + D-myo-inositol-1,4,5-trisphosphate [nucleus] + H+ [nucleus] | several | - | ENSG00000182621 | -
(No7) | 3.2051e-07 prot_P16885 [extracellular] + pmet_HMR_8818 [nucleus] => 1,2-diacylglycerol-LD-TAG pool [nucleus] + D-myo-inositol-1,4,5-trisphosphate [nucleus] + H+ [nucleus] | several | - | ENSG00000197943 | -
(No2) | 0.00060106 prot_O60331 [extracellular] + pmet_HMR_8821 [nucleus] => ADP [nucleus] + H+ [nucleus] + phosphatidylinositol-4,5-bisphosphate [nucleus] | several | - | PIP5K1C | -
(No2) | 0.00010028 prot_Q9UBF8 [extracellular] + pmet_HMR_8830 [nucleus] => 1-phosphatidyl-1D-myo-inositol-4-phosphate [nucleus] + ADP [nucleus] + H+ [nucleus] | several | - | PI4KB | -
(No3) | 0.00010028 prot_Q9BTU6 [extracellular] + pmet_HMR_8830 [nucleus] => 1-phosphatidyl-1D-myo-inositol-4-phosphate [nucleus] + ADP [nucleus] + H+ [nucleus] | several | - | PI4K2A | -
(No4) | 0.00010028 prot_P42356 [extracellular] + pmet_HMR_8830 [nucleus] => 1-phosphatidyl-1D-myo-inositol-4-phosphate [nucleus] + ADP [nucleus] + H+ [nucleus] | several | - | PI4KA | -
(arm) | ATP + PI pool => pmet_HMR_8831 | nucleus | - | PIP5K1A or PIP5K1C | -
(No1) | 0.00060106 prot_Q99755 [extracellular] + pmet_HMR_8831 [nucleus] => 1-phosphatidyl-1D-myo-inositol-5-phosphate [nucleus] + ADP [nucleus] | several | - | PIP5K1A | -
(arm) | 1-phosphatidyl-1D-myo-inositol-5-phosphate + ATP => pmet_HMR_8826 | nucleus | - | PIP4K2A or PIP4K2C or PIP4K2B | -
(No1) | 0.026455 prot_P48426 [extracellular] + pmet_HMR_8826 [nucleus] => ADP [nucleus] + phosphatidylinositol-4,5-bisphosphate [nucleus] | several | - | PIP4K2A | -
(No2) | 0.026455 prot_Q8TBX8 [extracellular] + pmet_HMR_8826 [nucleus] => ADP [nucleus] + phosphatidylinositol-4,5-bisphosphate [nucleus] | several | - | PIP4K2C | -
(No3) | 0.026455 prot_P78356 [extracellular] + pmet_HMR_8826 [nucleus] => ADP [nucleus] + phosphatidylinositol-4,5-bisphosphate [nucleus] | several | - | PIP4K2B | -
(No2) | 0.00060106 prot_O60331 [extracellular] + pmet_HMR_8831 [nucleus] => 1-phosphatidyl-1D-myo-inositol-5-phosphate [nucleus] + ADP [nucleus] | several | - | PIP5K1C | -
(No1) | H2O [nucleus] + PI pool [nucleus] + 3.2051e-07 prot_Q9NQ66 [extracellular] => 1,2-diacylglycerol-LD-TAG pool [nucleus] + H+ [nucleus] + inositol-1-phosphate [nucleus] | several | - | ENSG00000182621 | -
(No2) | 2.8607e-07 prot_Q92835 [extracellular] + pmet_HMR_8808 [nucleus] => 1-phosphatidyl-1D-myo-inositol-3,4-bisphosphate [nucleus] + Pi [nucleus] | several | - | INPP5D | -
(No2) | 1.7361 prot_P42336 [extracellular] + pmet_HMR_8816 [nucleus] => ADP [nucleus] + H+ [nucleus] + phosphatidylinositol-3,4,5-trisphosphate [nucleus] | several | - | PIK3CA | -
(No3) | 7.7809e-07 prot_O00329 [extracellular] + pmet_HMR_8816 [nucleus] => ADP [nucleus] + H+ [nucleus] + phosphatidylinositol-3,4,5-trisphosphate [nucleus] | several | - | PIK3CD | -